One subsystem of TBE6-bin-10_model_KBase_model (celawson87/reverseEcology), a genome-scale metabolic model of an organism or community that the file does not name: 35 reactions and 42 genes.
The model file names no subsystems; reactions are grouped by the subsystem or pathway that their identifiers have in BiGG, VMH, KEGG or MetaCyc, so a group may be only a fragment of its pathway.

1. ATP:CMP phosphotransferase, EC 2.7.4.14, 2.7.4.25
   ATP + CMP + H+ <-> ADP + CDP  (cytosol_0)
   Genes: TBE6-bin-10.genome.CDS.5772

2. 2'-Deoxycytidine diphosphate:oxidized-thioredoxin 2'-oxidoreductase, EC 1.17.4.1
   CDP + trdrd -> H2O + dCDP + trdox  (cytosol_0)
   Genes: ((TBE6-bin-10.genome.CDS.3555)) or ((TBE6-bin-10.genome.CDS.3554 or TBE6-bin-10.genome.CDS.3553))

3. ATP dCDP phosphotransferase, EC 2.7.4.6
   ATP + dCDP <-> ADP + dCTP  (cytosol_0)
   Genes: TBE6-bin-10.genome.CDS.4431

4. dCTP aminohydrolase, EC 3.5.4.13
   H2O + H+ + dCTP -> NH3 + dUTP  (cytosol_0)
   Genes: TBE6-bin-10.genome.CDS.4246

5. ATP dUDP phosphotransferase, EC 2.7.4.6
   ATP + dUDP <-> ADP + dUTP  (cytosol_0)
   Genes: TBE6-bin-10.genome.CDS.4431

6. dUTP nucleotidohydrolase, EC 3.6.1.19, 3.6.1.23
   H2O + dUTP -> PPi + 2 H+ + dUMP  (cytosol_0)
   Genes: TBE6-bin-10.genome.CDS.4472 or TBE6-bin-10.genome.CDS.4201

7. ATP dUMP phosphotransferase, EC 2.7.4.4, 2.7.4.9
   ATP + H+ + dUMP <-> ADP + dUDP  (cytosol_0)
   Genes: TBE6-bin-10.genome.CDS.3946

8. 2 Deoxyuridine 5 monophosphate phosphohydrolase, EC 3.1.3.5
   H2O + dUMP -> Phosphate + Deoxyuridine  (cytosol_0)
   Genes: ((TBE6-bin-10.genome.CDS.3685)) or ((TBE6-bin-10.genome.CDS.3365 or TBE6-bin-10.genome.CDS.3232))

9. 5,10-Methylenetetrahydrofolate:dUMP C-methyltransferase, EC 2.1.1.45
   5-10-Methylenetetrahydrofolate + dUMP -> dTMP + Dihydrofolate  (cytosol_0)
   Genes: TBE6-bin-10.genome.CDS.5803

10. Thymidylate 5'-phosphohydrolase, EC 3.1.3.35, 3.1.3.5
   H2O + dTMP -> Phosphate + Thymidine  (cytosol_0)
   Genes: TBE6-bin-10.genome.CDS.3685

11. ATP dCMP phosphotransferase, EC 2.7.4.14, 2.7.4.25
   ATP + H+ + dCMP <-> ADP + dCDP  (cytosol_0)
   Genes: TBE6-bin-10.genome.CDS.5772

12. NADPH oxidized thioredoxin oxidoreductase, EC 1.6.4.5, 1.8.1.9
   NADPH + H+ + trdox <-> NADP + trdrd  (cytosol_0)
   Genes: TBE6-bin-10.genome.CDS.5591 or TBE6-bin-10.genome.CDS.5076 or TBE6-bin-10.genome.CDS.5804

13. 2 Deoxyuridine 5 diphosphate oxidized thioredoxin 2 oxidoreductase, EC 1.17.4.1
   UDP + trdrd -> H2O + dUDP + trdox  (cytosol_0)
   Genes: ((TBE6-bin-10.genome.CDS.3555)) or ((TBE6-bin-10.genome.CDS.3553 or TBE6-bin-10.genome.CDS.3554))

14. ATP CDP phosphotransferase, EC 2.7.4.6
   ATP + CDP <-> ADP + CTP  (cytosol_0)
   Genes: TBE6-bin-10.genome.CDS.4431

15. UTP:ammonia ligase(ADP-forming), EC 6.3.4.2
   ATP + NH3 + UTP <-> ADP + Phosphate + CTP + 2 H+  (cytosol_0)
   Genes: ((TBE6-bin-10.genome.CDS.5552)) or ((TBE6-bin-10.genome.CDS.5017))

16. CTP aminohydrolase, EC 3.5.4.13
   H2O + CTP + H+ -> NH3 + UTP  (cytosol_0)
   Genes: TBE6-bin-10.genome.CDS.4246

17. UTP L glutamine amido ligase ADP forming, EC 6.3.4.2
   H2O + ATP + L-Glutamine + UTP -> ADP + Phosphate + L-Glutamate + CTP + 2 H+  (cytosol_0)
   Genes: ((TBE6-bin-10.genome.CDS.5552)) or ((TBE6-bin-10.genome.CDS.5017))

18. ATP UDP phosphotransferase, EC 2.7.4.6
   ATP + UDP <-> ADP + UTP  (cytosol_0)
   Genes: TBE6-bin-10.genome.CDS.4431

19. 2'-Deoxycytidine 5'-monophosphate phosphohydrolase, EC 3.1.3.-, 3.1.3.5
   H2O + dCMP -> Phosphate + Deoxycytidine  (cytosol_0)
   Genes: TBE6-bin-10.genome.CDS.3685

20. Deoxycytidine aminohydrolase, EC 3.5.4.14, 3.5.4.5
   H2O + H+ + Deoxycytidine -> NH3 + Deoxyuridine  (cytosol_0)
   Genes: TBE6-bin-10.genome.CDS.5671

21. Orotidine 5 phosphate diphosphate phospho alpha D ribosyl transferase, EC 2.4.2.10
   PRPP + Orotate -> PPi + H+ + Orotidylic acid  (cytosol_0)
   Genes: ((TBE6-bin-10.genome.CDS.4509)) or ((TBE6-bin-10.genome.CDS.5719 or TBE6-bin-10.genome.CDS.3388 or TBE6-bin-10.genome.CDS.2941))

22. orotidine 5 phosphate carboxy lyase UMP forming, EC 4.1.1.23
   H+ + Orotidylic acid -> CO2 + UMP  (cytosol_0)
   Genes: TBE6-bin-10.genome.CDS.5268

23. Uridine 5'-monophosphate phosphohydrolase, EC 3.1.3.5
   H2O + UMP -> Phosphate + Uridine  (cytosol_0)
   Genes: TBE6-bin-10.genome.CDS.3685

24. ATP UMP phosphotransferase, EC 2.7.4.14, 2.7.4.22, 2.7.4.4
   ATP + H+ + UMP <-> ADP + UDP  (cytosol_0)
   Genes: ((TBE6-bin-10.genome.CDS.3616)) or ((TBE6-bin-10.genome.CDS.3946))

25. (S)-Dihydroorotate amidohydrolase, EC 3.5.2.3
   H2O + S-Dihydroorotate <-> H+ + N-Carbamoyl-L-aspartate  (cytosol_0)
   Genes: TBE6-bin-10.genome.CDS.4570

26. Cytidine-5'-monophosphate phosphohydrolase, EC 3.1.3.5, 3.1.3.91
   H2O + CMP -> Phosphate + Cytidine  (cytosol_0)
   Genes: TBE6-bin-10.genome.CDS.3685

27. ITP:cytidine 5'-phosphotransferase, EC 2.7.1.48
   ITP + Cytidine <-> CMP + H+ + IDP  (cytosol_0)
   Genes: TBE6-bin-10.genome.CDS.5772

28. Cytidine aminohydrolase, EC 3.5.4.5
   H2O + H+ + Cytidine -> NH3 + Uridine  (cytosol_0)
   Genes: TBE6-bin-10.genome.CDS.5671

29. uracil hydro lyase adding D ribose 5 phosphatepseudouridine 5 phosphate forming, EC 3.2.-.-, 4.2.1.70
   Uracil + ribose-5-phosphate -> H2O + Pseudouridine 5'-phosphate  (cytosol_0)
   Genes: ((TBE6-bin-10.genome.CDS.4383 or TBE6-bin-10.genome.CDS.4543 or TBE6-bin-10.genome.CDS.5711) and (TBE6-bin-10.genome.CDS.4882)) or ((TBE6-bin-10.genome.CDS.5575) and (TBE6-bin-10.genome.CDS.3743) and (TBE6-bin-10.genome.CDS.4877) and (TBE6-bin-10.genome.CDS.4457 or TBE6-bin-10.genome.CDS.1528))

30. UMP diphosphate phospho alpha D ribosyltransferase, EC 2.4.2.9
   Uracil + PRPP -> PPi + H+ + UMP  (cytosol_0)
   Genes: (TBE6-bin-10.genome.CDS.4489 or TBE6-bin-10.genome.CDS.3186) and (TBE6-bin-10.genome.CDS.4489 or TBE6-bin-10.genome.CDS.3186)

31. hydrogen carbonate L glutamine amido ligase ADP forming carbamate phosphorylating, EC 6.3.5.5
   H2O + 2 ATP + L-Glutamine + H2CO3 -> 2 ADP + Phosphate + L-Glutamate + 2 H+ + Carbamoylphosphate  (cytosol_0)
   Genes: (TBE6-bin-10.genome.CDS.2928) and (TBE6-bin-10.genome.CDS.2927)

32. Carbamoyl-phosphate:L-aspartate carbamoyltransferase, EC 2.1.3.2
   L-Aspartate + Carbamoylphosphate -> Phosphate + H+ + N-Carbamoyl-L-aspartate  (cytosol_0)
   Genes: TBE6-bin-10.genome.CDS.3185 or TBE6-bin-10.genome.CDS.4488

33. ATP dTDP phosphotransferase, EC 2.7.4.6
   ATP + dTDP <-> ADP + TTP  (cytosol_0)
   Genes: TBE6-bin-10.genome.CDS.4431

34. 5,6-Dihydrouracil amidohydrolase, EC 3.5.2.2
   H2O + Hydrouracil -> H+ + 3-Ureidopropanoate  (cytosol_0)
   Genes: TBE6-bin-10.genome.CDS.3641

35. 5,6-Dihydrothymine amidohydrolase, EC 3.5.2.2
   H2O + Dihydrothymine -> H+ + 3-Ureidoisobutyrate  (cytosol_0)
   Genes: TBE6-bin-10.genome.CDS.3641

Genes: TBE6-bin-10.genome.CDS.5772, TBE6-bin-10.genome.CDS.4431, TBE6-bin-10.genome.CDS.3685, TBE6-bin-10.genome.CDS.5268, TBE6-bin-10.genome.CDS.4509, TBE6-bin-10.genome.CDS.5719, TBE6-bin-10.genome.CDS.3388, TBE6-bin-10.genome.CDS.2941, TBE6-bin-10.genome.CDS.4570, TBE6-bin-10.genome.CDS.4383, TBE6-bin-10.genome.CDS.4543, TBE6-bin-10.genome.CDS.5711, TBE6-bin-10.genome.CDS.4882, TBE6-bin-10.genome.CDS.5575, TBE6-bin-10.genome.CDS.3743, TBE6-bin-10.genome.CDS.4877, TBE6-bin-10.genome.CDS.4457, TBE6-bin-10.genome.CDS.1528, TBE6-bin-10.genome.CDS.4489, TBE6-bin-10.genome.CDS.3186, TBE6-bin-10.genome.CDS.5552, TBE6-bin-10.genome.CDS.5017, TBE6-bin-10.genome.CDS.3185, TBE6-bin-10.genome.CDS.4488, TBE6-bin-10.genome.CDS.4246, TBE6-bin-10.genome.CDS.2928, TBE6-bin-10.genome.CDS.2927, TBE6-bin-10.genome.CDS.3946, TBE6-bin-10.genome.CDS.5671, TBE6-bin-10.genome.CDS.3641, TBE6-bin-10.genome.CDS.3555, TBE6-bin-10.genome.CDS.3554, TBE6-bin-10.genome.CDS.3553, TBE6-bin-10.genome.CDS.3365, TBE6-bin-10.genome.CDS.3232, TBE6-bin-10.genome.CDS.3616, TBE6-bin-10.genome.CDS.4472, TBE6-bin-10.genome.CDS.4201, TBE6-bin-10.genome.CDS.5591, TBE6-bin-10.genome.CDS.5076, TBE6-bin-10.genome.CDS.5804, TBE6-bin-10.genome.CDS.5803

Subsystem: Pyrimidine metabolism